Glycine, serine and threonine metabolism in Mycoplasmoides pneumoniae M1139
Subsystem of 1263763.3 (emmamglass/PATHGENN), a genome-scale metabolic model of Mycoplasmoides pneumoniae M1139. It holds 6 reactions and 5 genes.
The model file names no subsystems; reactions are grouped by the subsystem or pathway that their identifiers have in BiGG, VMH, KEGG or MetaCyc, so a group may be only a fragment of its pathway.
Gene identifiers with a prefix, such as mpj:MPNE_0452, appear to be sequence matches in KEGG and can belong to other species.

1. dihydrolipoylprotein:NAD+ oxidoreductase, EC 1.8.1.4
   Dihydrolipolprotein + NAD ⇌ Lipoylprotein + NADH + H+  (cytosol)
   Genes: mpj:MPNE_0452

2. Creatine amidinohydrolase, EC 3.5.3.3
   Creatine + H2O → Urea + Sarcosine  (cytosol)
   Genes: mamo:A6B35_32655 or ptp:RCA23_c24450

3. 5,10-Methylenetetrahydrofolate:glycine hydroxymethyltransferase, EC 2.1.2.1
   L-Serine + Tetrahydrofolate ⇌ H2O + Glycine + 5-10-Methylenetetrahydrofolate  (cytosol)
   Genes: mpm:MPNA5760

4. ATP:L-aspartate 4-phosphotransferase, EC 2.7.2.4
   ATP + L-Aspartate ⇌ 4-Phospho-L-aspartate + ADP  (cytosol)

5. Aspartate-Semialdehyde Dehydrogenase, EC 1.2.1.11
   4-Phospho-L-aspartate + NADPH + H+ ⇌ L-Aspartate4-semialdehyde + NADP + Phosphate  (cytosol)
   Genes: kci:CKCE_0405

6. L-Serine Hydro-Lyase (Adding Hydrogen Sulfide, L-Cysteine-Forming), EC 4.2.1.22
   L-Serine + H+ + H2S ⇌ H2O + L-Cysteine  (cytosol)

Genes: kci:CKCE_0405, mpj:MPNE_0452, mamo:A6B35_32655, ptp:RCA23_c24450, mpm:MPNA5760